Pathway: Nicotinate and nicotinamide metabolism - Microbacterium sp. RG1
KEGG pathway mice00760
Organism: Microbacterium sp. RG1 (Prokaryotes > Bacteria > Actinomycetota > Microbacterium)
The steps and any description are KEGG's general ones. This genome's genes are matched to them by orthology.
Only part of this genome's gene assignments is listed here.
Class: Metabolism > Metabolism of cofactors and vitamins

Reactions
- L-Aspartate => Iminoaspartate. L-Aspartate + Oxygen <=> Iminoaspartate + Hydrogen peroxide (R00481, EC 1.4.3.16). Catalysed by L-aspartate oxidase: nadB (EHF32_06505).
- Iminoaspartate => Quinolinate. Quinolinate + 2 H2O + Orthophosphate <=> Iminoaspartate + Glycerone phosphate (R04292, EC 2.5.1.72). Catalysed by quinolinate synthase: nadA (EHF32_06500).
